One subsystem of AGORA2 Pseudomonas stutzeri 28a24, a genome-scale metabolic model of Pseudomonas stutzeri 28a24, version 2.01: 11 reactions and 11 genes.
Reactions are grouped by the subsystem they have in other AGORA2 strains.

1. 3-methyl-2-oxobutanoate hydroxymethyltransferase, EC 2.1.2.11
   3-methyl-2-oxobutanoate + H2O + 5,10-Methylenetetrahydrofolate → 2-Dehydropantoate + 5,6,7,8-Tetrahydrofolate  (cytoplasm)
   Genes: Pseudomonas_stutzeri_28a24__.RAST.CDS.960

2. 2 dehydropantoate 2 reductase, EC 1.1.1.169
   2-Dehydropantoate + H+ + NADPH ⇌ NADP+ + (R)-Pantoate  (cytoplasm)
   Genes: Pseudomonas_stutzeri_28a24__.RAST.CDS.3371 or Pseudomonas_stutzeri_28a24__.RAST.CDS.1827 or Pseudomonas_stutzeri_28a24__.RAST.CDS.3303

3. pantothenate synthase, EC 6.3.2.1
   beta-alanine + ATP + (R)-Pantoate → AMP + H+ + (R)-Pantothenate + Diphosphate  (cytoplasm)
   Genes: Pseudomonas_stutzeri_28a24__.RAST.CDS.959

4. Pantothenate Kinase, EC 2.7.1.33
   ATP + (R)-Pantothenate → D-4-Phosphopantothenate + ADP + H+  (cytoplasm)
   Genes: Pseudomonas_stutzeri_28a24__.RAST.CDS.642

5. Phosphopantothenate-Cysteine Ligase, EC 6.3.2.-, 6.3.2.5
   D-4-Phosphopantothenate + ATP + L-cysteine → N-((R)-4-Phosphopantothenoyl)-L-cysteine + AMP + H+ + Diphosphate  (cytoplasm)
   Genes: Pseudomonas_stutzeri_28a24__.RAST.CDS.427

6. Phosphopantothenoylcysteine Decarboxylase, EC 4.1.1.36
   N-((R)-4-Phosphopantothenoyl)-L-cysteine + H+ → CO2 + Pantetheine 4-phosphate  (cytoplasm)
   Genes: Pseudomonas_stutzeri_28a24__.RAST.CDS.427 and Pseudomonas_stutzeri_28a24__.RAST.CDS.427

7. Phosphopantetheine Adenylyltransferase (Ec 2.7.7.3)
   ATP + H+ + Pantetheine 4-phosphate → Dephospho-CoA + Diphosphate  (cytoplasm)
   Genes: Pseudomonas_stutzeri_28a24__.RAST.CDS.4028

8. Dephospho Coenzyme A Kinase, EC 2.7.1.24
   ATP + Dephospho-CoA → ADP + CoA + H+  (cytoplasm)
   Genes: Pseudomonas_stutzeri_28a24__.RAST.CDS.3437

9. (R)-4-Phosphopantothenate:L-Cysteine Ligase Ec:6.3.2.5
   D-4-Phosphopantothenate + CTP + L-cysteine → N-((R)-4-Phosphopantothenoyl)-L-cysteine + CMP + H+ + Diphosphate  (cytoplasm)
   Genes: Pseudomonas_stutzeri_28a24__.RAST.CDS.427

10. acyl-carrier protein synthase, EC 2.7.8.7
   apoprotein + CoA → acyl carrier protein + H+ + adenosine 3,5-bismonophosphate(4-)  (cytoplasm)
   Genes: Pseudomonas_stutzeri_28a24__.RAST.CDS.2953

11. [acyl-carrier-protein] phosphodiesterase, EC 3.1.4.14
   acyl carrier protein + H2O → apoprotein + H+ + Pantetheine 4-phosphate  (cytoplasm)
   Genes: Pseudomonas_stutzeri_28a24__.RAST.CDS.1019

Genes: Pseudomonas_stutzeri_28a24__.RAST.CDS.2953, Pseudomonas_stutzeri_28a24__.RAST.CDS.1019, Pseudomonas_stutzeri_28a24__.RAST.CDS.3437, Pseudomonas_stutzeri_28a24__.RAST.CDS.3371, Pseudomonas_stutzeri_28a24__.RAST.CDS.1827, Pseudomonas_stutzeri_28a24__.RAST.CDS.3303, Pseudomonas_stutzeri_28a24__.RAST.CDS.960, Pseudomonas_stutzeri_28a24__.RAST.CDS.959, Pseudomonas_stutzeri_28a24__.RAST.CDS.642, Pseudomonas_stutzeri_28a24__.RAST.CDS.427, Pseudomonas_stutzeri_28a24__.RAST.CDS.4028

Subsystem: CoA synthesis